A KEGG organism pathway
Organism: Alcaligenes sp. SDU_A2 (Prokaryotes > Bacteria > Betaproteobacteria > Alcaligenes)
Derived from the reference map by orthology, which does not show that the pathway is active here.
Only part of this genome's gene assignments is listed here.

## Reactions
  (R)-2-Methylmalate <=> 2-Methylmaleate. (R)-2-Methylmalate <=> 2-Methylmaleate + H2O (R03896, EC 4.2.1.35). Catalysed by 3-isopropylmalate/(R)-2-methylmalate dehydratase small subunit: leuD (AADW57_08065).
  2-Methylmaleate <=> D-erythro-3-Methylmalate. 2-Methylmaleate + H2O <=> D-erythro-3-Methylmalate (R03898, EC 4.2.1.35). Catalysed by 3-isopropylmalate/(R)-2-methylmalate dehydratase small subunit: leuD.
  D-erythro-3-Methylmalate <=> 2-Oxobutanoate. 2-Oxobutanoate + CO2 + NADH + H+ <=> D-erythro-3-Methylmalate + NAD+ (R00994, EC 1.1.1.85). Catalysed by 3-isopropylmalate dehydrogenase: leuB (AADW57_08070).
  Pyruvate => (S)-2-Acetolactate. (S)-2-Acetolactate + CO2 <=> 2 Pyruvate (R00226, EC 2.2.1.6). Catalysed by acetolactate synthase I/III small subunit: ilvN (AADW57_05725).
  Itaconate <=> Itaconyl-CoA. ATP + Itaconate + CoA <=> ADP + Orthophosphate + Itaconyl-CoA (R02404, EC 6.2.1.5). Catalysed by succinyl-CoA synthetase alpha subunit: sucD (AADW57_07925); succinyl-CoA synthetase beta subunit: sucC (AADW57_07920).

This pathway is C5-Branched dibasic acid metabolism - Alcaligenes sp. SDU_A2.
KEGG pathway alcs00660
Class: Metabolism > Carbohydrate metabolism
